Tryptophan metabolism in Streptococcus mutans W6
Subsystem of AGORA2 Streptococcus mutans W6, a genome-scale metabolic model of Streptococcus mutans W6, version 2.01. It holds 14 reactions and 14 genes.

- 5-hydroxy-L-tryptophan + H+ => CO2 + Serotonin in the cytosol. 5-Hydroxy-L-Tryptophan Decarboxy-Lyase (EC 4.1.1.28), encoded by WP_002277882.1 or SMU78_RS08035. MetaNetX MNXR95078.
- 5-hydroxykynurenine + H+ => 5-Hydroxykynurenamine + CO2 in the cytosol. 5-Hydroxykynurenamine Decarboxy-Lyase (EC 4.1.1.28), encoded by WP_002277882.1 or SMU78_RS08035. MetaNetX MNXR279.
- 2 Acetyl-CoA <=> Acetoacetyl-CoA + CoA in the cytosol. Acetyl Coenzyme A C-Acetyltransferase (EC 2.3.1.9), no gene assigned. Rhea 21039; KEGG R00238; MetaNetX MNXR95194.
- chorismate + L-glutamine => anthranilate + L-glutamate + H+ + Pyruvate in the cytosol. anthranilate synthase (EC 4.1.3.27), encoded by 857122.3.797_1.peg. MetaNetX MNXR32743.
- anthranilate + 5-Phospho-alpha-D-ribose 1-diphosphate => Diphosphate + N-(5-Phospho-D-ribosyl)anthranilate in the cytosol. anthranilate phosphoribosyltransferase (EC 2.4.2.18), encoded by 857122.3.799_5.peg. MetaNetX MNXR68365.
- N-(5-Phospho-D-ribosyl)anthranilate <=> 1-(2-Carboxyphenylamino)-1-deoxy-D-ribulose 5-phosphate in the cytosol. phosphoribosylanthranilate isomerase (EC 5.3.1.24), encoded by 857122.3.801_6.peg. MetaNetX MNXR4422.
- 1-(2-Carboxyphenylamino)-1-deoxy-D-ribulose 5-phosphate + H+ => C-(3-Indolyl)-glycerol 3-phosphate + CO2 + H2O in the cytosol. indole-3-glycerol-phosphate synthase (EC 4.1.1.48), encoded by 857122.3.800_9.peg. MetaNetX MNXR3091.
- C-(3-Indolyl)-glycerol 3-phosphate + L-serine => Glyceraldehyde 3-phosphate + H2O + L-tryptophan in the cytosol. tryptophan synthase (indoleglycerol phosphate) (EC 4.2.1.20), encoded by 857122.3.802_11.peg or 857122.3.803_10.peg. MetaNetX MNXR7565.
- C-(3-Indolyl)-glycerol 3-phosphate <=> Glyceraldehyde 3-phosphate + Indole in the cytosol. (1S,2R)-1-C-(indol-3-yl)glycerol 3-phosphate (EC 4.2.1.20), encoded by SMU78_RS05590 and SMU78_RS05585. MetaNetX MNXR9546.
- Indole + L-serine => H2O + L-tryptophan in the cytosol. tryptophan synthase (indole) (EC 4.2.1.122, 4.2.1.20), encoded by SMU78_RS05590 and SMU78_RS05585.
- H+ + L-tryptophan => CO2 + Tryptamine in the cytosol. L-Tryptophan Decarboxy-Lyase (EC 4.1.1.28), encoded by SMU78_RS08035 or WP_002277882.1. Rhea 30342; KEGG R00685; MetaNetX MNXR101250.
- chorismate + Ammonium => anthranilate + H2O + H+ + Pyruvate in the cytosol. anthranilate synthase 2 (EC 4.1.3.27), encoded by SMU78_RS05610 and SMU78_RS05615. MetaNetX MNXR81688.
- 5-(beta-Formylethyl)-4,6-dihydroxypicolinate + H2O + NADP+ <=> 5-(beta-Carboxyethyl)-4,6-dihydroxypicolinate + 2 H+ + NADPH in the cytosol. 5-(2-Formylethyl)-4,6-dihydroxypicolinate: NADP+ Oxidoreductase, encoded by SMU78_RS03170 or WP_002264294.1.
- 5-(beta-Formylethyl)-4,6-dihydroxypicolinate + H2O + NAD+ <=> 5-(beta-Carboxyethyl)-4,6-dihydroxypicolinate + 2 H+ + NADH in the cytosol. 5-(2-Formylethyl)-4,6-dihydroxypicolinate: NAD+ Oxidoreductase, encoded by WP_002264294.1 or SMU78_RS03170.

Genes: WP_002277882.1, SMU78_RS08035, 857122.3.799_5.peg, 857122.3.797_1.peg, SMU78_RS05610, SMU78_RS05615, SMU78_RS03170, WP_002264294.1, 857122.3.800_9.peg, 857122.3.801_6.peg, 857122.3.802_11.peg, 857122.3.803_10.peg, SMU78_RS05590, SMU78_RS05585